One subsystem of HepG2model (SysBioChalmers/EnzymeConstrained_humanModels), a genome-scale metabolic model of Homo sapiens: 13 reactions and 8 genes.

1. Medium-Chain Acyl Coenzyme A Dehydrogenase, EC 1.3.8.7, 1.3.8.8
   4(R),8-dimethyl-nonanoyl-CoA + FAD -> 4(R),8-dimethyl-trans-2-nonenoyl-CoA + FADH2  (mitochondria)
   Genes: ACADM

2. HMR_3523, EC 4.2.1.17
   4(R),8-dimethyl-trans-2-nonenoyl-CoA + H2O -> 3(S)-hydroxy-4(R),8-dimethyl-nonanoyl-CoA  (mitochondria)
   Genes: HADHA or ECHS1

3. HMR_3524, EC 1.1.1.35, 1.1.1.211
   3(S)-hydroxy-4(R),8-dimethyl-nonanoyl-CoA + NAD+ -> 3-oxo-4(R),8-dimethyl-nonanoyl-CoA + H+ + NADH  (mitochondria)
   Genes: HSD17B10 or HADHA or HADH

4. HMR_3525, EC 2.3.1.16, 1.1.1.211
   3-oxo-4(R),8-dimethyl-nonanoyl-CoA + CoA -> 2(R),6-dimethyl-heptanoyl-CoA + acetyl-CoA  (mitochondria)
   Genes: HADHA or HADHB or ACAA2

5. HMR_3526, EC 5.1.99.4
   2(R),6-dimethyl-heptanoyl-CoA -> 2(S),6-dimethyl-heptanoyl-CoA  (mitochondria)
   Genes: AMACR

6. HMR_3527, EC 1.3.8.7, 1.3.8.8
   2(S),6-dimethyl-heptanoyl-CoA + FAD -> 2,6-dimethyl-trans-2-heptenoyl-CoA + FADH2  (mitochondria)
   Genes: ACADM

7. HMR_3528, EC 4.2.1.17
   2,6-dimethyl-trans-2-heptenoyl-CoA + H2O -> 3(S)-hydroxy-2(S),6-dimethyl-heptanoyl-CoA  (mitochondria)
   Genes: HADHA or ECHS1

8. HMR_3529, EC 1.1.1.35, 1.1.1.211
   3(S)-hydroxy-2(S),6-dimethyl-heptanoyl-CoA + NAD+ -> 3-oxo-(2S)-methylisocapryloyl-CoA + H+ + NADH  (mitochondria)
   Genes: HSD17B10 or HADHA or HADH

9. HMR_3530, EC 2.3.1.16, 1.1.1.211
   3-oxo-(2S)-methylisocapryloyl-CoA + CoA -> 4-methyl-pentanoyl-CoA + propanoyl-CoA  (mitochondria)
   Genes: HADHA or HADHB or ACAA2

10. HMR_3531, EC 1.3.8.7, 1.3.8.8
   4-methyl-pentanoyl-CoA + FAD -> 4-methyl-trans-2-pentenoyl-CoA + FADH2  (mitochondria)
   Genes: ACADM

11. HMR_3532, EC 4.2.1.17
   4-methyl-trans-2-pentenoyl-CoA + H2O -> 3(S)-hydroxy-4-methyl-pentanoyl-CoA  (mitochondria)
   Genes: HADHA or ECHS1

12. HMR_3533, EC 1.1.1.35, 1.1.1.211
   3(S)-hydroxy-4-methyl-pentanoyl-CoA + NAD+ -> 3-oxo-4-methyl-pentanoyl-CoA + H+ + NADH  (mitochondria)
   Genes: HSD17B10 or HADHA or HADH

13. HMR_3534, EC 2.3.1.16, 1.1.1.211
   3-oxo-4-methyl-pentanoyl-CoA + CoA -> acetyl-CoA + isobutyryl-CoA  (mitochondria)
   Genes: HADHA or HADHB or ACAA2

Subsystem: Beta oxidation of branched-chain fatty acids (mitochondrial)